Pentose phosphate pathway in Megasphaera nov ERR1022370
Subsystem of AGORA2 Megasphaera nov ERR1022370, a genome-scale metabolic model of Megasphaera nov ERR1022370, version 2.01. It holds 16 reactions and 14 genes.
Reactions are grouped by the subsystem they have in other AGORA2 strains.

reaction | equation | compartment | EC | gene rule | PMID
2-dehydro-3-deoxy-D-gluconate-6-phosphate | 2-Dehydro-3-deoxy-D-gluconate 6-phosphate ⇌ Glyceraldehyde 3-phosphate + Pyruvate | cytoplasm | 4.1.2.14 | ERR1022370.contigs.RAST.CDS.2079 and ERR1022370.contigs.RAST.CDS.2079 | -
Transketolase | alpha-D-Ribose 5-phosphate + D-xylulose 5-phosphate(2-) ⇌ Glyceraldehyde 3-phosphate + Sedoheptulose 7-phosphate | cytoplasm | 2.2.1.1 | ERR1022370.contigs.RAST.CDS.835 or ERR1022370.contigs.RAST.CDS.1684 or ERR1022370.contigs.RAST.CDS.1685 | -
Transketolase | D-Erythrose 4-phosphate + D-xylulose 5-phosphate(2-) ⇌ D-Fructose 6-phosphate + Glyceraldehyde 3-phosphate | cytoplasm | 2.2.1.1 | ERR1022370.contigs.RAST.CDS.835 or ERR1022370.contigs.RAST.CDS.1684 or ERR1022370.contigs.RAST.CDS.1685 | -
ATPSedoheptulose 7-phosphate 1-phosphotransferase | ATP + Sedoheptulose 7-phosphate → ADP + proton + Sedoheptulose 1,7-bisphosphate | cytoplasm | 2.7.1.11 | ERR1022370.contigs.RAST.CDS.1589 | -
Sedoheptulose 1,7-bisphosphate D-glyceraldehyde-3-phosphate-lyase | Sedoheptulose 1,7-bisphosphate ⇌ Dihydroxyacetone phosphate + D-Erythrose 4-phosphate | cytoplasm | 4.1.2.13 | ERR1022370.contigs.RAST.CDS.1204 | -
gluconokinase | ATP + D-gluconate → 6-Phospho-D-gluconate + ADP + proton | cytoplasm | 2.7.1.12 | ERR1022370.contigs.RAST.CDS.1856 | -
Phosphogluconate Dehydrogenase | 6-Phospho-D-gluconate + Nicotinamide adenine dinucleotide phosphate → Carbon dioxide + Nicotinamide adenine dinucleotide phosphate - reduced + D-ribulose 5-phosphate(2-) | cytoplasm | 1.1.1.351, 1.1.1.44 | ERR1022370.contigs.RAST.CDS.1855 | -
Ribulose 5-Phosphate 3-Epimerase | D-ribulose 5-phosphate(2-) ⇌ D-xylulose 5-phosphate(2-) | cytoplasm | 5.1.3.1 | ERR1022370.contigs.RAST.CDS.1527 | -
Ribose-5-Phosphate Isomerase | alpha-D-Ribose 5-phosphate ⇌ D-ribulose 5-phosphate(2-) | cytoplasm | 5.3.1.6 | ERR1022370.contigs.RAST.CDS.2505 | -
phosphogluconate dehydrogenase, NAD-dependent | 6-Phospho-D-gluconate + Nicotinamide adenine dinucleotide → Carbon dioxide + Nicotinamide adenine dinucleotide - reduced + D-ribulose 5-phosphate(2-) | cytoplasm | - | ERR1022370.contigs.RAST.CDS.1855 | -
Phosphopentomutase | alpha-D-Ribose 1-phosphate ⇌ alpha-D-Ribose 5-phosphate | cytoplasm | 5.4.2.-, 5.4.2.2, 5.4.2.7 | ERR1022370.contigs.RAST.CDS.2002 | -
Phosphoribosylpyrophosphate Synthetase | ATP + alpha-D-Ribose 5-phosphate ⇌ AMP + proton + 5-Phospho-alpha-D-ribose 1-diphosphate | cytoplasm | 2.7.6.1 | ERR1022370.contigs.RAST.CDS.883 | -
D-Ribulokinase | ATP + D-ribulose → ADP + proton + D-ribulose 5-phosphate(2-) | cytoplasm | 2.7.1.47 | ERR1022370.contigs.RAST.CDS.1934 | -
L-ribulokinase (L-ribulose) | ATP + L-Ribulose → ADP + proton + L-Ribulose 5-phosphate | cytoplasm | 2.7.1.16 | ERR1022370.contigs.RAST.CDS.1934 | -
Xylulokinase | ATP + D-xylulose → ADP + proton + D-xylulose 5-phosphate(2-) | cytoplasm | 2.7.1.17 | ERR1022370.contigs.RAST.CDS.1977 | -
2-Deoxy-D-Ribose 1-Phosphate 1, 5-Phosphomutase Ec:5.4.2.7 | 2-Deoxy-D-ribose 1-phosphate ⇌ 2-deoxy-D-ribose 5-phosphate(2-) | cytoplasm | 5.4.2.7 | ERR1022370.contigs.RAST.CDS.2002 | -